Pathway: Quorum sensing - Burkholderia ambifaria MC40-6
KEGG pathway bac02024
Organism: Burkholderia ambifaria MC40-6 (Prokaryotes > Bacteria > Betaproteobacteria > Burkholderia)
Genes are placed on KEGG's reference pathway by orthology. The organism may not use every step.
Class: Cellular Processes > Cellular community - prokaryotes

Interactions and regulation (reference wiring, genes placed by orthology):
  BamMC406_6227 [qseC] activates BamMC406_6226 [qseB] and BamMC406_2200 [kdpE] by phosphorylation.
  BamMC406_6226 [qseB] induces expression of BamMC406_5921 [flhD]/BamMC406_0177 [flhD] and BamMC406_0178 [flhC].
  BamMC406_4583 [rhlI]/BamMC406_5823 [rhlI] is linked to BamMC406_4581 [solR] via N-Octanoyl-L-homoserine lactone.
  BamMC406_4581 [solR] induces expression of BamMC406_4583 [rhlI]/BamMC406_5823 [rhlI].
  BamMC406_4581 [solR] acts indirectly on BamMC406_4301 [zmpA], BamMC406_5000 [zmpB], BamMC406_3136 [aidA]/BamMC406_4715 [aidA], BamMC406_4306 [bapA]/BamMC406_4739 [bapA]/BamMC406_6074 [bapA] and BamMC406_3258 [bcl]/BamMC406_3259 [bcl].
  BamMC406_3463 [rpfF] is linked to BamMC406_3462 [gmr] via cis-2-Dodecenoic acid.
  BamMC406_3462 [gmr] acts indirectly on BamMC406_4301 [zmpA], BamMC406_5000 [zmpB], BamMC406_3136 [aidA]/BamMC406_4715 [aidA], BamMC406_4306 [bapA]/BamMC406_4739 [bapA]/BamMC406_6074 [bapA] and BamMC406_3258 [bcl]/BamMC406_3259 [bcl].
  BamMC406_2459 [crp]/BamMC406_1241 [crp] induces expression of BamMC406_2515 [zur].
  BamMC406_4581 [solR] induces expression of BamMC406_1081 [qsmR].
  BamMC406_1081 [qsmR] induces expression of BamMC406_0178 [flhC] and BamMC406_5921 [flhD]/BamMC406_0177 [flhD].

Genes:
  BamMC406_1718: RNA chaperone Hfq [K03666]
  BamMC406_1453: RNA chaperone Hfq [K03666]
  BamMC406_0463: anthranilate synthase component I [K01657; EC 4.1.3.27]
  BamMC406_0462: glutamine amidotransferase of anthranilate synthase [K01658; EC 4.1.3.27]
  BamMC406_5527: beta-lactamase domain protein [K20257; EC 3.1.2.32]
  BamMC406_4583: autoinducer synthesis protein [K13061; EC 2.3.1.184]
  BamMC406_5823: autoinducer synthesis protein [K13061; EC 2.3.1.184]
  BamMC406_5034: alpha/beta hydrolase fold [K18100; EC 2.4.1.-]
  BamMC406_5032: glycosyl transferase family 28 [K18101; EC 2.4.1.-]
  BamMC406_5030: rhamnosyltransferase [K12990; EC 2.4.1.-]
  BamMC406_5436: phospho-2-dehydro-3-deoxyheptonate aldolase [K01626; EC 2.5.1.54]
  BamMC406_0656: phospho-2-dehydro-3-deoxyheptonate aldolase [K01626; EC 2.5.1.54]
  BamMC406_6227: integral membrane sensor signal transduction histidine kinase [K07645; EC 2.7.13.3]
  BamMC406_6226: two component transcriptional regulator, winged helix family [K07666]
  BamMC406_5921: putative flagellar transcriptional activator FlhD [K02403]
  BamMC406_0177: flagellar transcriptional activator [K02403]
  BamMC406_0178: flagellar transcriptional activator FlhC [K02402]
  BamMC406_2200: two component transcriptional regulator, winged helix family [K07667]
  BamMC406_6507: conserved hypothetical protein [K20529]
  BamMC406_6506: type IV secretory pathway VirB4 components-like protein [K20530; EC 7.4.2.8]
  BamMC406_6505: conserved hypothetical protein [K20266]
  BamMC406_6571: conserved hypothetical protein [K20531]
  BamMC406_6570: Conjugal transfer protein TrbG/VirB9/CagX [K20532]
  BamMC406_6569: conjugation TrbI family protein [K20533]
  BamMC406_3813: extracellular solute-binding protein family 1 [K02055]
  BamMC406_1116: extracellular solute-binding protein family 1 [K02055]
  BamMC406_1609: ABC transporter, periplasmic ligand binding protein [K02055]
  BamMC406_3535: extracellular solute-binding protein family 1 [K02055]
  BamMC406_4390: extracellular solute-binding protein family 1 [K02055]
  BamMC406_3539: binding-protein-dependent transport systems inner membrane component [K02053]
  BamMC406_1114: binding-protein-dependent transport systems inner membrane component [K02053]
  BamMC406_1115: binding-protein-dependent transport systems inner membrane component [K02053]
  BamMC406_3815: binding-protein-dependent transport systems inner membrane component [K02053]
  BamMC406_1612: binding-protein-dependent transport systems inner membrane component [K02053]
  BamMC406_3814: binding-protein-dependent transport systems inner membrane component [K02054]
  BamMC406_3540: binding-protein-dependent transport systems inner membrane component [K02054]
  BamMC406_1611: binding-protein-dependent transport systems inner membrane component [K02054]
  BamMC406_3812: spermidine/putrescine ABC transporter ATPase subunit [K02052]
  BamMC406_1113: ABC transporter related [K02052]
  BamMC406_3541: ABC transporter related [K02052]
  BamMC406_1610: ABC transporter related [K02052]
  BamMC406_0087: Extracellular ligand-binding receptor [K01999]
  BamMC406_0090: Extracellular ligand-binding receptor [K01999]
  BamMC406_0113: Extracellular ligand-binding receptor [K01999]
  BamMC406_4947: Extracellular ligand-binding receptor [K01999]
  BamMC406_1047: Extracellular ligand-binding receptor [K01999]
  BamMC406_2394: Extracellular ligand-binding receptor [K01999]
  BamMC406_2172: ABC branched chain amino acid family transporter, periplasmic ligand binding protein [K01999]
  BamMC406_3989: Extracellular ligand-binding receptor [K01999]
  BamMC406_0205: Extracellular ligand-binding receptor [K01999]
  BamMC406_3416: Extracellular ligand-binding receptor [K01999]
  BamMC406_4242: Extracellular ligand-binding receptor [K01999]
  BamMC406_6110: Extracellular ligand-binding receptor [K01999]
  BamMC406_6456: Extracellular ligand-binding receptor [K01999]
  BamMC406_5831: Extracellular ligand-binding receptor [K01999]
  BamMC406_5197: Extracellular ligand-binding receptor [K01999]
  BamMC406_1333: inner-membrane translocator [K01997]
  BamMC406_6112: inner-membrane translocator [K01997]
  BamMC406_0088: inner-membrane translocator [K01997]
  BamMC406_0091: inner-membrane translocator [K01997]
  BamMC406_4946: inner-membrane translocator [K01997]
  BamMC406_2415: inner-membrane translocator [K01997]
  BamMC406_6113: inner-membrane translocator [K01998]
  BamMC406_0092: ABC transporter related [K01995, K01998]
  BamMC406_0089: inner-membrane translocator [K01998]
  BamMC406_1334: inner-membrane translocator [K01998]
  BamMC406_2414: inner-membrane translocator [K01998]
  BamMC406_4945: inner-membrane translocator [K01998]
  BamMC406_1335: ABC transporter related [K01995]
  BamMC406_2413: ABC transporter related [K01995]
  BamMC406_0085: ABC transporter related [K01995]
  BamMC406_4944: ABC transporter related [K01995]
  BamMC406_6114: ABC transporter related [K01995]
  BamMC406_2412: ABC transporter related [K01996]
  BamMC406_0086: ABC transporter related [K01996]
  BamMC406_0093: ABC transporter related [K01996]
  BamMC406_1336: ABC transporter related [K01996]
  BamMC406_4943: ABC transporter related [K01996]
  BamMC406_6115: ABC transporter related [K01996]
  BamMC406_4581: transcriptional regulator, LuxR family [K19666]
  BamMC406_3463: Enoyl-CoA hydratase/isomerase [K13816]
  BamMC406_3462: diguanylate cyclase/phosphodiesterase with PAS/PAC sensor(s) [K14051; EC 3.1.4.52]
  BamMC406_4301: peptidase M4 thermolysin [K20273]
  BamMC406_5000: Propeptide peptidase M4 and M36 [K20274]
  BamMC406_3136: conserved hypothetical protein [K20275]
  BamMC406_4715: hypothetical protein [K20275]
  BamMC406_4306: putative FHA domain containing protein [K20276]
  BamMC406_4739: conserved hypothetical protein [K20276]
  BamMC406_6074: conserved hypothetical protein [K20276]
  BamMC406_3258: Fucose-binding lectin II [K20277]
  BamMC406_3259: fucose-binding lectin II [K20277]
  BamMC406_1456: AMP-dependent synthetase and ligase [K01897; EC 6.2.1.3]
  BamMC406_0476: AMP-dependent synthetase and ligase [K01897; EC 6.2.1.3]
  BamMC406_5547: AMP-dependent synthetase and ligase [K01897; EC 6.2.1.3]
  BamMC406_2477: AMP-dependent synthetase and ligase [K01897; EC 6.2.1.3]
  BamMC406_2459: transcriptional regulator, Crp/Fnr family [K10914]
  BamMC406_1241: cyclic nucleotide-binding protein [K10914]
  BamMC406_2515: ferric uptake regulator, Fur family [K09823]
  BamMC406_1081: transcriptional regulator, IclR family [K20329]
  BamMC406_4586: GTP cyclohydrolase II [K01497; EC 3.5.4.25]
  BamMC406_0830: riboflavin biosynthesis protein RibD [K11752; EC 3.5.4.26, 1.1.1.193]
  BamMC406_1545: RND efflux system, outer membrane lipoprotein, NodT family [K18139]
  BamMC406_2527: RND efflux system, outer membrane lipoprotein, NodT family [K18139]
  BamMC406_6208: RND efflux system, outer membrane lipoprotein, NodT family [K18139]
  BamMC406_5413: 4-phytase [K15580]
  BamMC406_5412: binding-protein-dependent transport systems inner membrane component [K15581]
  BamMC406_5411: binding-protein-dependent transport systems inner membrane component [K15582]
  BamMC406_5410: oligopeptide/dipeptide ABC transporter, ATPase subunit [K15583]
  BamMC406_5409: oligopeptide/dipeptide ABC transporter, ATPase subunit [K10823]
  BamMC406_6057: extracellular solute-binding protein family 5 [K02035]
  BamMC406_4474: extracellular solute-binding protein family 5 [K02035]
  BamMC406_4479: extracellular solute-binding protein family 5 [K02035]
  BamMC406_4480: binding-protein-dependent transport systems inner membrane component [K02033]
  BamMC406_6058: binding-protein-dependent transport systems inner membrane component [K02033]
  BamMC406_4481: binding-protein-dependent transport systems inner membrane component [K02034]
  BamMC406_6059: binding-protein-dependent transport systems inner membrane component [K02034]
  BamMC406_4482: ABC transporter related [K02031]
  BamMC406_6060: ABC transporter related [K02031]
  BamMC406_4483: ABC transporter related [K02032]
  BamMC406_3099: 60 kDa inner membrane insertion protein [K03217]
  BamMC406_4456: peptidase S8 and S53 subtilisin kexin sedolisin [K14645; EC 3.4.21.-]
  BamMC406_0262: preprotein translocase, SecE subunit [K03073]
  BamMC406_2167: preprotein translocase, SecG subunit [K03075]
  BamMC406_0296: preprotein translocase, SecY subunit [K03076]
  BamMC406_0636: preprotein translocase, YajC subunit [K03210]
  BamMC406_0497: preprotein translocase, SecA subunit [K03070; EC 7.4.2.8]
  BamMC406_2727: signal recognition particle-docking protein FtsY [K03110]
  BamMC406_2771: protein-export protein SecB [K03071]
  BamMC406_0518: signal recognition particle protein [K03106; EC 3.6.5.4]
  BamMC406_3083: phospholipase C, phosphocholine-specific [K01114; EC 3.1.4.3]
  BamMC406_2866: phospholipase C, phosphocholine-specific [K01114; EC 3.1.4.3]
  BamMC406_4229: Phospholipase C [K01114; EC 3.1.4.3]
  BamMC406_1048: phospholipase C, phosphocholine-specific [K01114; EC 3.1.4.3]
  BamMC406_5405: phospholipase C, phosphocholine-specific [K01114; EC 3.1.4.3]
  BamMC406_3544: phosphoesterase [K01114; EC 3.1.4.3]
